Pathway: Polyketide sugar unit biosynthesis - Alteromonas mediterranea UM7
KEGG pathway amai00523
Organism: Alteromonas mediterranea UM7 (Prokaryotes > Bacteria > other Gammaproteobacteria > Alteromonas)
The steps and any description are KEGG's general ones. This genome's genes are matched to them by orthology.
Class: Metabolism > Metabolism of terpenoids and polyketides

dTDP-L-Rha biosynthesis, Glc-1P => dTDP-L-Rha (module M00793, complete in this genome)
1) D-Glucose 1-phosphate => dTDP-glucose. dTTP + D-Glucose 1-phosphate <=> Diphosphate + dTDP-glucose (R02328, EC 2.7.7.24). Catalysed by glucose-1-phosphate thymidylyltransferase: I635_17620.
2) dTDP-glucose => dTDP-4-oxo-6-deoxy-D-glucose. dTDP-glucose <=> dTDP-4-oxo-6-deoxy-D-glucose + H2O (R06513, EC 4.2.1.46). Catalysed by dTDP-glucose 4,6-dehydratase: I635_17605.
3) dTDP-4-oxo-6-deoxy-D-glucose <=> dTDP-4-dehydro-beta-L-rhamnose (R06514, EC 5.1.3.13). Catalysed by dTDP-4-dehydrorhamnose 3,5-epimerase: I635_17615.
4) dTDP-4-dehydro-beta-L-rhamnose => dTDP-L-rhamnose. dTDP-L-rhamnose + NADP+ <=> dTDP-4-dehydro-beta-L-rhamnose + NADPH + H+ (R02777, EC 1.1.1.133). Catalysed by dTDP-4-dehydrorhamnose reductase: I635_17610.

Modules complete in this genome
  dTDP-L-Rha biosynthesis, Glc-1P => dTDP-L-Rha (M00793)
